No description (dengxiao01/model_contorl): genome-scale metabolic model of Drosophila melanogaster
File rhea_DROME.COBRA-sbml3.xml in the GitHub repository dengxiao01/model_contorl.
Description: No description
Organism: Drosophila melanogaster (Fruit fly) (Strain: Berkeley)
Lineage: Eukaryota, Metazoa, Ecdysozoa, Arthropoda, Hexapoda, Insecta, Pterygota, Neoptera, Endopterygota, Diptera, Brachycera, Muscomorpha, Ephydroidea, Drosophilidae, Drosophila, Sophophora

The model has 467 reactions, 771 metabolites and 691 genes. Metabolites by compartment: generic compartment 1 763, generic compartment 2 8.
The model file names no subsystems; reactions are grouped by the subsystem or pathway that their identifiers have in BiGG, VMH, KEGG or MetaCyc, so a group may be only a fragment of its pathway.

Subsystems (reactions, genes):
- Reactions with no subsystem: 288, 472
- Cofactor and Prosthetic Group Biosynthesis: 13, 16
- Nucleotide Salvage Pathway: 11, 21
- Glycolysis / Gluconeogenesis: 10, 12
- Purine and Pyrimidine Biosynthesis: 10, 8
- Arginine and proline metabolism: 8, 9
- Purine metabolism: 8, 19
- Tyrosine metabolism: 6, 9
- Tryptophan metabolism: 5, 6
- Pentose phosphate pathway: 4, 4
- Fructose and mannose metabolism: 4, 4
- Folate Metabolism: 4, 2
- Glycerophospholipid metabolism: 4, 4
- inositol diphosphates biosynthesis: 3, 3
- Alternate Carbon Metabolism: 3, 3
- Inositol phosphate metabolism: 3, 5
- Glutamate metabolism;Nitrogen metabolism;Arginine and proline metabolism: 2, 1
- Histidine metabolism: 2, 2
- Amino acids and related molecules: 2, 2
- Tetrahydrobiopterin: 2, 2
- NADH repair: 2, 2
- Methionine and cysteine metabolism: 2, 2
- Sterol Biosynthesis: 2, 2
- Steroid Metabolism: 2, 1
- Aminosugars metabolism: 2, 2
- Cell Envelope Biosynthesis: 2, 2
- Glycine, serine and threonine metabolism: 2, 2
- Transport: 2, 1
- Valine, leucine and isoleucine degradation: 2, 4
- Methionine Metabolism: 2, 4
- Citric Acid Cycle: 2, 4
- ROS Detoxification: 2, 4
- Glutamate metabolism;Nitrogen metabolism: 1, 2
- Glutamate metabolism;Glutathione metabolism: 1, 1
- Glyoxylate Metabolism: 1, 1
- Glyoxylate and dicarboxylate metabolism: 1, 1
- Transport, Vacuolar: 1, 1
- Sulfur metabolism: 1, 1
- beta-Alanine metabolism: 1, 1
- L-asparagine degradation III (mammalian): 1, 1
- IMP Biosynthesis: 1, 1
- DDT degradation: 1, 1
- formaldehyde oxidation II (glutathione-dependent): 1, 1
- juvenile hormone III biosynthesis I: 1, 1
- Insect hormone biosynthesis: 1, 1
- Rapoport-Luebering glycolytic shunt: 1, 1
- 11-cis-3-hydroxyretinal biosynthesis: 1, 1
- NADPH repair (prokaryotes): 1, 1
- NADPH repair (eukaryotes): 1, 1
- 2,4-dinitrotoluene degradation: 1, 1
- Citrate cycle (TCA cycle): 1, 3
- Phenylalanine metabolism: 1, 2
- molybdenum cofactor biosynthesis: 1, 1
- NAD/NADH phosphorylation and dephosphorylation: 1, 1
- chitin biosynthesis: 1, 1
- Oxidative Phosphorylation: 1, 1
- Selenoamino acid metabolism: 1, 1
- Purine catabolism: 1, 1
- L-phenylalanine degradation I (aerobic): 1, 1
- Isoquinoline alkaloid biosynthesis: 1, 1
- drosopterin and aurodrosopterin biosynthesis: 1, 1
- Nucleotide sugar metabolism: 1, 1
- Galactose metabolism: 1, 1
- serotonin and melatonin biosynthesis: 1, 1
- Biomass and maintenance functions: 1, 54
- Methane metabolism: 1, 1
- Pyrimidine metabolism: 1, 1
- One carbon pool by folate: 1, 1
- Inositol Metabolism: 1, 1
- Purine metabolism (De novo): 1, 1
- Sphingolipid metabolism: 1, 1
- TCA cycle;CO2 fixation: 1, 1
- Biosynthesis of unsaturated fatty acids: 1, 7
- Pyruvate metabolism: 1, 1
- Nicotinate and nicotinamide metabolism: 1, 1
- Alanine and Aspartate Metabolism: 1, 1
- Riboflavin metabolism: 1, 1
- Glycine and Serine Metabolism: 1, 1
- Glutamate metabolism: 1, 1
- Transport, Endoplasmic Reticular: 1, 1
- Transport, extracellular: 1, 1
- Transport, Outer Membrane Porin: 1, 1
- Porphyrin and chlorophyll metabolism: 1, 1